946_or_mb1_mdr_rdr_dp_mb2_lib_bz_fix (JorgeAEP/JorgeEspejel_MasterThesis): Alternate Carbon and Nitrogen source, Dipeptide Metabolism
Organism: an organism or community that the file does not name
19 reactions and 3 genes.
The model file names no subsystems; reactions are grouped by the subsystem or pathway that their identifiers have in BiGG, VMH, KEGG or MetaCyc, so a group may be only a fragment of its pathway.

1. 1 Pyrroline 2 carboxylate cyclation
   5-Amino-2-oxopentanoate <-> 1-Pyrroline-2-carboxylate + H2O + H+  (cytosol)
   Genes: none (spontaneous)

2. Aminopeptidase  Ala His
   L alaninylhistidine + H2O -> L-Alanine + L-Histidine  (cytosol)
   Genes: DJGOON_04434 or DJGOON_05594

3. Aminopeptidase  Ala Leu
   L alaninylleucine + H2O -> L-Alanine + L-Leucine  (cytosol)
   Genes: DJGOON_04434 or DJGOON_05594

4. Hydrolysis of Leucylleucine in the small intestine for cellular uptake, EC 3.4.13
   H2O + Leucylleucine <-> 2 L-Leucine  (cytosol)
   Genes: DJGOON_04434 or DJGOON_05594
   MetaNetX MNXR101050

5. Aminopeptidase  Ala Thr
   L alaninylthreonine + H2O -> L-Alanine + L-Threonine  (cytosol)
   Genes: DJGOON_04434 or DJGOON_05594

6. Aminopeptidase  Ala Trp
   L alaninyltryptophan + H2O -> L-Alanine + L-Tryptophan  (cytosol)
   Genes: DJGOON_04434 or DJGOON_05594

7. Aminopeptidase  Gly Gln
   L glycinylglutamine + H2O -> L-Glutamine + Glycine  (cytosol)
   Genes: DJGOON_04434 or DJGOON_05594

8. Aminopeptidase  Gly Glu
   L glycinylglutamate + H2O -> L-Glutamate + Glycine  (cytosol)
   Genes: DJGOON_04434 or DJGOON_05594

9. Aminopeptidase  Gly Met
   L Glycinylmethionine + H2O -> Glycine + L-Methionine  (cytosol)
   Genes: DJGOON_04434 or DJGOON_05594

10. Aminopeptidase  Gly Ser
   L glycinylserine + H2O -> Glycine + L-Serine  (cytosol)
   Genes: DJGOON_04434 or DJGOON_05594

11. Aminopeptidase  His Gly
   H2O + L histidinylglycine -> Glycine + L-Histidine  (cytosol)
   Genes: DJGOON_04434 or DJGOON_05594

12. Aminopeptidase  His His
   H2O + L histidinylhistidine -> 2 L-Histidine  (cytosol)
   Genes: DJGOON_04434 or DJGOON_05594

13. Beta Alaninamide amidohydrolase
   Beta Alaninamide + H2O -> Beta-Alanine + Ammonium  (cytosol)
   Genes: DJGOON_00665

14. Beta alanine L alanine dipeptidase
   Beta alanylL alanine + H2O -> D-Alanine + L-Alanine  (cytosol)
   Genes: DJGOON_00665

15. Beta alanine beta alanine dipeptidase
   Beta alanyl beta alanine + H2O -> 2 D-Alanine  (cytosol)
   Genes: DJGOON_00665

16. Beta alanine L glycine dipeptidase
   Beta alanylL glycine + H2O -> D-Alanine + Glycine  (cytosol)
   Genes: DJGOON_00665

17. Beta alanine L leucine dipeptidase
   Beta alanylL leucine + H2O -> D-Alanine + L-Leucine  (cytosol)
   Genes: DJGOON_00665

18. Hydrolysis of glycylycine for uptake
   Glycylglycine + H2O -> 2 Glycine  (cytosol)
   Genes: DJGOON_04434 or DJGOON_05594
   MetaNetX MNXR100345

19. Hydrolysis of glycylphenylalanine, EC 3.4.11.2
   Glycylphenylalanine + H2O -> Glycine + L-Phenylalanine  (cytosol)
   Genes: DJGOON_04434 or DJGOON_05594
   MetaNetX MNXR143145

Genes: DJGOON_04434, DJGOON_05594, DJGOON_00665